Histidine metabolism in Natronococcus occultus SP4
Subsystem of Path2Models BMID000000142326, a genome-scale metabolic model of Natronococcus occultus SP4. It holds 14 reactions and 14 genes.
The model assigns no subsystems; reactions are grouped by the KEGG pathway of their KEGG reaction, so a group may be only a fragment of its pathway. Arrows are two-way because the pipeline did not curate directions.

- H(+) + H2O + 4-Imidazolone-5-propanoate ⇌ H(+) + N-formimidoyl-L-glutamate(1-) in the intracellular. 4-imidazolone-5-propanoate amidohydrolase (EC 3.5.2.7), encoded by hutI. KEGG R02288.
- H(+) + 4-Imidazolone-5-propanoate ⇌ H(+) + H2O + trans-urocanate in the intracellular. 4,5-Dihydro-4-oxo-5-imidazolepropanoate hydro-lyase (EC 4.2.1.49), encoded by hutU. KEGG R02914.
- NH4(+) + trans-urocanate ⇌ L-histidine zwitterion in the intracellular. L-histidine ammonia-lyase (urocanate-forming) (EC 4.3.1.3), encoded by hutH. KEGG R01168.
- H2O + L-histidinal + NAD(+) ⇌ 2 H(+) + NADH(2-) + L-histidine zwitterion in the intracellular. L-histidinal:NAD+ oxidoreductase (EC 1.1.1.23), encoded by hisD. KEGG R01163.
- H(+) + NADH(2-) + L-histidinal ⇌ L-histidinol(1+) + NAD(+) in the intracellular. L-Histidinol:NAD+ oxidoreductase (EC 1.1.1.23), encoded by hisD. KEGG R03012.
- L-histidinol(1+) + phosphate ⇌ L-histidinol phosphate(1-) + H2O in the intracellular. L-Histidinol-phosphate phosphohydrolase (EC 3.1.3.15), encoded by NATOC_RS11225. KEGG R03013.
- 3-(imidazol-4-yl)-2-oxopropyl phosphate(2-) + L-glutamate ⇌ L-histidinol phosphate(1-) + 2-oxoglutarate in the intracellular. 5-Amino-2-oxopentanoate:2-oxoglutarate aminotransferase (EC 2.6.1.9), encoded by hisC. KEGG R03243.
- H2O + N(tele)-methylhistaminium + dioxygen ⇌ NH4(+) + hydrogen peroxide + 1-methylimidazole-4-acetaldehyde in the intracellular. N-Methylhistamine:oxygen oxidoreductase (deaminating) (copper-containing) (EC 1.4.3.4), encoded by NATOC_RS02780. KEGG R04674.
- ATP + 5-phosphoribosyl diphosphate ⇌ diphosphate(3-) + 1-(5-phospho-D-ribosyl)-ATP in the intracellular. 1-(5-phospho-D-ribosyl)-ATP:diphosphate phospho-alpha-D-ribosyl-transferase (EC 2.4.2.17), encoded by hisG. KEGG R01071.
- H(+) + diphosphate(3-) + 1-(5-phosphoribosyl)-5'-AMP ⇌ 1-(5-phospho-D-ribosyl)-ATP + H2O in the intracellular. Phosphoribosyl-ATP pyrophosphohydrolase (EC 3.6.1.31), encoded by hisE. KEGG R04035.
- 3-(imidazol-4-yl)-2-oxopropyl phosphate(2-) + H2O ⇌ D-erythro-1-(imidazol-4-yl)glycerol 3-phosphate(2-) in the intracellular. D-erythro-1-(Imidazol-4-yl)glycerol 3-phosphate hydro-lyase (EC 4.2.1.19), encoded by hisB. KEGG R03457.
- H(+) + D-erythro-1-(imidazol-4-yl)glycerol 3-phosphate(2-) + 5-amino-1-(5-phospho-D-ribosyl)imidazole-4-carboxamide(2-) + L-glutamate ⇌ 5-[(5-phospho-1-deoxy-D-ribulos-1-ylimino)methylamino]-1-(5-phospho-D-ribosyl)imidazole-4-carboxamide + L-glutamine zwitterion in the intracellular. R04558 (EC 2.4.2.-, 4.1.3.-), encoded by hisF or hisH. KEGG R04558.
- 1-(5-phospho-D-ribosyl)-5-[(5-phospho-D-ribosylamino)methylideneamino]imidazole-4-carboxamide(4-) ⇌ 5-[(5-phospho-1-deoxy-D-ribulos-1-ylimino)methylamino]-1-(5-phospho-D-ribosyl)imidazole-4-carboxamide in the intracellular. N-(5'-Phospho-D-ribosylformimino)-5-amino-1- (5''-phospho-D-ribosyl)-4-imidazolecarboxamide ketol-isomerase (EC 5.3.1.16), encoded by hisA. KEGG R04640.
- 1-(5-phospho-D-ribosyl)-5-[(5-phospho-D-ribosylamino)methylideneamino]imidazole-4-carboxamide(4-) ⇌ 1-(5-phosphoribosyl)-5'-AMP + H2O in the intracellular. 1-(5-phospho-D-ribosyl)-AMP 1,6-hydrolase (EC 3.5.4.19), encoded by hisI. KEGG R04037.

Genes: hutI, hutU, hutH, NATOC_RS02780, hisG, hisD, NATOC_RS11225, hisC, hisB, hisA, hisI, hisE, hisF, hisH